Riboflavin metabolism - Aquimarina sp. AD10
KEGG pathway aqd00740
Organism: Aquimarina sp. AD10 (Prokaryotes > Bacteria > Bacteroidota > Aquimarina)
Genes are placed on KEGG's reference pathway by orthology. The organism may not use every step.
Class: Metabolism > Metabolism of cofactors and vitamins

Riboflavin biosynthesis, plants and bacteria, GTP => riboflavin/FMN/FAD (module M00125, partly present)
(1) GTP => 2,5-Diamino-6-(5-phospho-D-ribosylamino)pyrimidin-4(3H)-one. GTP + 4 H2O <=> Formate + 2,5-Diamino-6-(5-phospho-D-ribosylamino)pyrimidin-4(3H)-one + 2 Orthophosphate (R00425, EC 3.5.4.25). Catalysed by GTP cyclohydrolase II: ribA (D1816_05690); 3,4-dihydroxy 2-butanone 4-phosphate synthase / GTP cyclohydrolase II: ribB (D1816_06990).
(2) 2,5-Diamino-6-(5-phospho-D-ribosylamino)pyrimidin-4(3H)-one => 5-Amino-6-(5'-phosphoribosylamino)uracil. 2,5-Diamino-6-(5-phospho-D-ribosylamino)pyrimidin-4(3H)-one + H2O <=> 5-Amino-6-(5'-phosphoribosylamino)uracil + Ammonia (R03459, EC 3.5.4.26). Catalysed by diaminohydroxyphosphoribosylaminopyrimidine deaminase / 5-amino-6-(5-phosphoribosylamino)uracil reductase: ribD (D1816_25140).
(3) 5-Amino-6-(5'-phosphoribosylamino)uracil => 5-Amino-6-(5'-phospho-D-ribitylamino)uracil. 5-Amino-6-(5'-phospho-D-ribitylamino)uracil + NADP+ <=> 5-Amino-6-(5'-phosphoribosylamino)uracil + NADPH + H+ (R03458, EC 1.1.1.193). Catalysed by diaminohydroxyphosphoribosylaminopyrimidine deaminase / 5-amino-6-(5-phosphoribosylamino)uracil reductase: ribD.
(4) 5-Amino-6-(5'-phospho-D-ribitylamino)uracil => 5-Amino-6-(1-D-ribitylamino)uracil. Reaction R07280. No gene is listed for this step.
(5) New starting compound: D-Ribulose 5-phosphate => L-3,4-Dihydroxybutan-2-one 4-phosphate. D-Ribulose 5-phosphate <=> L-3,4-Dihydroxybutan-2-one 4-phosphate + Formate (R07281, EC 4.1.99.12). Catalysed by 3,4-dihydroxy 2-butanone 4-phosphate synthase / GTP cyclohydrolase II: ribB.
(6) 5-Amino-6-(1-D-ribitylamino)uracil + L-3,4-Dihydroxybutan-2-one 4-phosphate => 6,7-Dimethyl-8-(D-ribityl)lumazine. 5-Amino-6-(1-D-ribitylamino)uracil + L-3,4-Dihydroxybutan-2-one 4-phosphate <=> 6,7-Dimethyl-8-(D-ribityl)lumazine + 2 H2O + Orthophosphate (R04457, EC 2.5.1.78). Catalysed by 6,7-dimethyl-8-ribityllumazine synthase: D1816_08880.
(7) 6,7-Dimethyl-8-(D-ribityl)lumazine => Riboflavin. 2 6,7-Dimethyl-8-(D-ribityl)lumazine <=> Riboflavin + 5-Amino-6-(1-D-ribitylamino)uracil (R00066, EC 2.5.1.9). Catalysed by riboflavin synthase: D1816_17255.
(8) Riboflavin => FMN. ATP + Riboflavin <=> ADP + FMN (R00549, EC 2.7.1.26). Catalysed by riboflavin kinase / FMN adenylyltransferase: D1816_14055.
(9) FMN => FAD. ATP + FMN <=> Diphosphate + FAD (R00161, EC 2.7.7.2). Catalysed by riboflavin kinase / FMN adenylyltransferase: D1816_14055.

Further reactions
* Reduced FMN => Dimethylbenzimidazole. Reduced FMN + Oxygen <=> Dimethylbenzimidazole + D-Erythrose 4-phosphate + H2O (R09083, EC 1.13.11.79). Catalysed by 5,6-dimethylbenzimidazole synthase: bluB (D1816_22885).
* Dimethylallyl diphosphate => Dimethylallyl phosphate. Dimethylallyl diphosphate + H2O <=> Dimethylallyl phosphate + Orthophosphate (R12896, EC 3.6.1.-). Catalysed by ADP-ribose diphosphatase: D1816_05030.

Compounds on the reference map, across all species
FAD; GTP; FMN; D-Ribulose 5-phosphate; Dimethylallyl diphosphate; Riboflavin; Ribitol; Reduced riboflavin; 5-Amino-6-(5'-phosphoribosylamino)uracil; 2,5-Diamino-6-(5-phospho-D-ribosylamino)pyrimidin-4(3H)-one; FADH2; Prenol; Lumichrome; Reduced FMN; Dimethylbenzimidazole; 6,7-Dimethyl-8-(D-ribityl)lumazine; 5-Amino-6-(5'-phospho-D-ribitylamino)uracil; 5-Amino-6-(1-D-ribitylamino)uracil; 7-Hydroxy-6-methyl-8-ribityllumazine; L-3,4-Dihydroxybutan-2-one 4-phosphate; 2-Amino-5-formylamino-6-(5-phospho-D-ribosylamino)pyrimidin-4(3H)-one; 2,5-Diamino-6-(5-phospho-D-ribitylamino)pyrimidin-4(3H)-one; Dimethylallyl phosphate; Prenylated FMNH2

Related pathways
* Pentose phosphate pathway; Pentose and glucuronate interconversions; Purine metabolism; Porphyrin metabolism; Terpenoid backbone biosynthesis
